Nucleotide Metabolism in an organism or community that the file does not name
Subsystem of SRR9220595.asm1 (Gibbons-Lab/2021_microbiome_course_data), a genome-scale metabolic model of an organism or community that the file does not name. It holds 48 reactions and 20 genes.
The model file names no subsystems; reactions are grouped by the subsystem or pathway that their identifiers have in BiGG, VMH, KEGG or MetaCyc, so a group may be only a fragment of its pathway.

1. Adenylate kinase (Inorganic triphosphate), EC 2.7.4.3
   AMP + Inorganic triphosphate <=> ADP + Diphosphate  (cytosol)
   Genes: k141_161_100

2. Adenylate kinase (Inorganic triphosphate)
   AMP + Inorganic triphosphate <=> ADP + Diphosphate  (cytosol)
   Genes: k141_161_100

3. ADPribose diphosphatase
   ADPribose + H2O => AMP + Alpha-D-Ribose 5-phosphate + 2 H+  (cytosol)
   Genes: k141_200_59

4. NCAIR synthetase and NCAIR mutase
   5-amino-1-(5-phospho-D-ribosyl)imidazole + ATP + Bicarbonate => 5-amino-1-(5-phospho-D-ribosyl)imidazole-4-carboxylate + ADP + H+ + Phosphate  (cytosol)
   Genes: k141_223_27 and k141_223_28

5. ATP pyridoxal 5'-phosphotransferase
   ATP + Pyridoxamine => ADP + Pyridoxamine 5'-phosphate + H+  (cytosol)
   Genes: k141_393_10

6. Carbamate kinase
   ATP + CO2 + Ammonium => ADP + Carbamoyl phosphate + 2 H+  (cytosol)
   Genes: k141_429_11

7. Aspartate carbamoyltransferase
   L-Aspartate + Carbamoyl phosphate => N-Carbamoyl-L-aspartate + H+ + Phosphate  (cytosol)
   Genes: k141_472_36

8. DTTP cytidine 5'-phosphotransferase
   Cytidine + DTTP <=> CMP + DTDP + H+  (cytosol)
   Genes: k141_430_29

9. CTP synthase  NH3, EC 6.3.4.2
   ATP + Ammonium + UTP => ADP + CTP + 2 H+ + Phosphate  (cytosol)
   Genes: k141_221_73

10. Cytidine kinase (ATP)
   ATP + Cytidine => ADP + CMP + H+  (cytosol)
   Genes: k141_430_29

11. Cytidine kinase (GTP)
   Cytidine + GTP => CMP + GDP + H+  (cytosol)
   Genes: k141_430_29

12. Cytidylate kinase (dCMP,dGTP)
   Cytidine + DGTP <=> CMP + DGDP + H+  (cytosol)
   Genes: k141_430_29

13. DATP cytidine 5'-phosphotransferase
   Cytidine + DATP => CMP + DADP + H+  (cytosol)
   Genes: k141_430_29

14. DATP uridine 5'-phosphotransferase
   DATP + Uridine => DADP + UMP + H+  (cytosol)
   Genes: k141_430_29

15. DCTP cytidine 5'-phosphotransferase
   Cytidine + DCTP => CMP + DCDP + H+  (cytosol)
   Genes: k141_430_29

16. DGTP uridine 5'-phosphotransferase
   DGTP + Uridine => DGDP + UMP + H+  (cytosol)
   Genes: k141_430_29

17. Dihydoorotic acid dehydrogenase NAD
   (S)-Dihydroorotate + Nicotinamide adenine dinucleotide => H+ + Nicotinamide adenine dinucleotide - reduced + Orotate  (cytosol)
   Genes: k141_467_78

18. Deoxyribokinase
   ATP + Deoxyribose => 2-Deoxy-D-ribose 5-phosphate + ADP + H+  (cytosol)
   Genes: k141_475_36

19. DTTP uridine 5'-phosphotransferase
   DTTP + Uridine => DTDP + UMP + H+  (cytosol)
   Genes: k141_430_29

20. DUTP cytidine 5'-phosphotransferase
   Cytidine + DUTP => CMP + DUDP + H+  (cytosol)
   Genes: k141_430_29

21. DUTP diphosphatase
   DUTP + H2O => DUMP + Diphosphate + H+  (cytosol)
   Genes: k141_739_79

22. 5'-nucleotidase (dUMP)
   DUMP + H2O => Deoxyuridine + Phosphate  (cytosol)
   Genes: k141_161_106

23. Deoxyuridine phosphorylase
   Deoxyuridine + Phosphate <=> 2-Deoxy-D-ribose 1-phosphate + Uracil  (cytosol)
   Genes: k141_461_24 or k141_461_26

24. Purine-nucleoside phosphorylase (Deoxyadenosine)
   Deoxyadenosine + Phosphate <=> 2-Deoxy-D-ribose 1-phosphate + Adenine  (cytosol)
   Genes: k141_461_26

25. Purine-nucleoside phosphorylase (Deoxyguanosine)
   Deoxyguanosine + Phosphate <=> 2-Deoxy-D-ribose 1-phosphate + Guanine  (cytosol)
   Genes: k141_461_26

26. Purine-nucleoside phosphorylase (Deoxyinosine)
   Deoxyinosine + Phosphate <=> 2-Deoxy-D-ribose 1-phosphate + Hypoxanthine  (cytosol)
   Genes: k141_461_26

27. Purine-nucleoside phosphorylase (Inosine)
   Inosine + Phosphate <=> Hypoxanthine + Alpha-D-Ribose 1-phosphate  (cytosol)
   Genes: k141_461_26

28. Purine-nucleoside phosphorylase (Adenosine)
   Adenosine + Phosphate <=> Adenine + Alpha-D-Ribose 1-phosphate  (cytosol)
   Genes: k141_461_26

29. Purine-nucleoside phosphorylase (Xanthosine)
   Phosphate + Xanthosine <=> Alpha-D-Ribose 1-phosphate + Xanthine  (cytosol)
   Genes: k141_461_26

30. Pyrimidine-nucleoside phosphorylase (cytosine)
   Cytidine + Phosphate <=> Cytosine + Alpha-D-Ribose 1-phosphate  (cytosol)
   Genes: k141_461_24

31. DUTP uridine 5'-phosphotransferase
   DUTP + Uridine => DUDP + UMP + H+  (cytosol)
   Genes: k141_430_29

32. Glutamyl-tRNA synthetase
   ATP + L-Glutamate + TRNA (Glu) => AMP + L-Glutamyl-tRNA(Glu) + Diphosphate  (cytosol)
   Genes: k141_219_174

33. 5-Methylcytosine aminohydrolase, EC 3.5.4.1
   5-Methylcytosine + H2O + H+ => Ammonium + Thymine  (cytosol)
   Genes: k141_116_1 or k141_352_205

34. Nucleoside triphosphate pyrophosphorylase (ditp)
   DITP(4-) + H2O => DIMP C10H12N4O7P + Diphosphate + H+  (cytosol)
   Genes: k141_429_87

35. Nucleoside triphosphate pyrophosphorylase (xtp)
   H2O + XTP => Diphosphate + Xanthosine 5'-phosphate + H+  (cytosol)
   Genes: k141_429_87

36. Nucleoside triphosphate pyrophosphorylase (dgtp)
   DGTP + H2O => DGMP + Diphosphate + H+  (cytosol)
   Genes: k141_429_87

37. Nucleoside triphosphate pyrophosphorylase (gtp)
   GTP + H2O => GMP + Diphosphate + H+  (cytosol)
   Genes: k141_429_87

38. Nucleoside triphosphate pyrophosphorylase (utp)
   H2O + UTP => Diphosphate + UMP + H+  (cytosol)
   Genes: k141_429_87

39. Nucleoside triphosphate pyrophosphorylase (itp)
   H2O + ITP => IMP + Diphosphate + H+  (cytosol)
   Genes: k141_429_87

40. Purine-nucleoside phosphorylase (Guanosine)
   Guanosine + Phosphate => Guanine + Alpha-D-Ribose 1-phosphate  (cytosol)
   Genes: k141_461_26

41. Pyrimidine-nucleoside phosphorylase (uracil)
   Phosphate + Uridine => Alpha-D-Ribose 1-phosphate + Uracil  (cytosol)
   Genes: k141_461_24

42. UTP cytidine 5'-phosphotransferase
   Cytidine + UTP => CMP + UDP + H+  (cytosol)
   Genes: k141_430_29

43. DCTP uridine 5'-phosphotransferase
   DCTP + Uridine => DCDP + UMP + H+  (cytosol)
   Genes: k141_430_29

44. UTP uridine 5'-phosphotransferase
   Uridine + UTP => UDP + UMP + H+  (cytosol)
   Genes: k141_430_29

45. Uridine kinase (ATP:Uridine)
   ATP + Uridine => ADP + UMP + H+  (cytosol)
   Genes: k141_430_29

46. Uridine kinase (GTP:Uridine)
   GTP + Uridine => GDP + UMP + H+  (cytosol)
   Genes: k141_430_29

47. Uridine kinase (ITP:Uridine)
   ITP + Uridine => IDP + UMP + H+  (cytosol)
   Genes: k141_430_29

48. ITP cytidine 5'-phosphotransferase
   Cytidine + ITP => CMP + IDP + H+  (cytosol)
   Genes: k141_467_113

Genes: k141_161_100, k141_200_59, k141_223_27, k141_223_28, k141_472_36, k141_393_10, k141_429_11, k141_430_29, k141_221_73, k141_467_78, k141_475_36, k141_461_24, k141_461_26, k141_739_79, k141_219_174, k141_116_1, k141_352_205, k141_161_106, k141_429_87, k141_467_113